Thiamine metabolism in Clostridium botulinum A str. ATCC 19397
Subsystem of AGORA 1.03 Clostridium botulinum A str. ATCC 19397, a genome-scale metabolic model of Clostridium botulinum A str. ATCC 19397. It holds 9 reactions and 13 genes.

1. 4-amino-5-hydroxymethyl-2-methylpyrimidine synthetase (AHMMPS)
   5-amino-1-(5-phospho-D-ribosyl)imidazole + Water => 4-Amino-5-hydroxymethyl-2-methylpyrimidine + glycolaldehyde + 0.5 O2 + hydrogenphosphate  (cytosol)
   Genes: g.1488.peg.1184

2. hydroxymethylpyrimidine kinase (ATP) (HMPK1), EC 2.7.1.49
   4-Amino-5-hydroxymethyl-2-methylpyrimidine + ATP => 4-Amino-2-methyl-5-phosphomethylpyrimidine + ADP + proton  (cytosol)
   Genes: 441770.4.peg.439 or 441770.4.peg.734

3. phosphomethylpyrimidine kinase (PMPK), EC 2.7.4.7
   4-Amino-2-methyl-5-phosphomethylpyrimidine + ATP => 2-Methyl-4-amino-5-hydroxymethylpyrimidine diphosphate + ADP  (cytosol)
   Genes: 441770.4.peg.439 or 441770.4.peg.734

4. thiamine-phosphate diphosphorylase (TMPPP), EC 2.5.1.3
   2-Methyl-4-amino-5-hydroxymethylpyrimidine diphosphate + 4-Methyl-5-(2-phosphoethyl)-thiazole + proton => Diphosphate + Thiamin monophosphate  (cytosol)
   Genes: 441770.4.peg.437

5. 4-amino-2-methyl-5-phosphomethylpyrimidine synthetase (AMPMS2)
   5-amino-1-(5-phospho-D-ribosyl)imidazole + Water + Nicotinamide adenine dinucleotide => 4-Amino-2-methyl-5-phosphomethylpyrimidine + 2 Formate + 3 proton + Nicotinamide adenine dinucleotide - reduced  (cytosol)
   Genes: 441770.4.peg.2690

6. thiazole phosphate synthesis (THZPSN)
   ATP + L-cysteine + 1-deoxy-D-xylulose 5-phosphate + L-tyrosine => 4-Hydroxy-benzyl alcohol + 4-Methyl-5-(2-phosphoethyl)-thiazole + L-alanine + AMP + carbon dioxide + Water + proton + Diphosphate  (cytosol)
   Genes: g.1488.peg.2438 or g.1488.peg.2991 or g.1488.peg.360 or g.1488.peg.1745

7. Thiamin Pyrophosphokinase (Ec 2.7.6.2) (TMDPK)
   ATP + Thiamin => AMP + proton + Thiamine diphosphate  (cytosol)
   Genes: g.1488.peg.1563

8. thiaminase (TMN), EC 3.5.99.2
   Water + Thiamin => 4-Amino-5-hydroxymethyl-2-methylpyrimidine + 4-Methyl-5-(2-hydroxyethyl)-thiazole + proton  (cytosol)
   Genes: g.1488.peg.1175

9. hydroxyethylthiazole kinase (HETZK), EC 2.7.1.50
   4-Methyl-5-(2-hydroxyethyl)-thiazole + ATP => 4-Methyl-5-(2-phosphoethyl)-thiazole + ADP + proton  (cytosol)
   Genes: g.1488.peg.1535 or g.1488.peg.2247

Genes: g.1488.peg.1184, 441770.4.peg.2690, g.1488.peg.1535, g.1488.peg.2247, 441770.4.peg.439, 441770.4.peg.734, g.1488.peg.2438, g.1488.peg.2991, g.1488.peg.360, g.1488.peg.1745, g.1488.peg.1563, g.1488.peg.1175, 441770.4.peg.437